gln_o2 (SBRG/MetPath): Valine, Leucine, and Isoleucine Metabolism
Organism: Escherichia coli str. K-12 substr. MG1655
16 reactions and 15 genes.

reaction | equation | compartment | EC | gene rule | PMID
DHAD1: Dihydroxy-acid dehydratase (2,3-dihydroxy-3-methylbutanoate) | (R)-2,3-Dihydroxy-3-methylbutanoate => 3-Methyl-2-oxobutanoate + H2O | cytosol | 4.2.1.9 | ilvD [b3771] | -
IPPS: 2-isopropylmalate synthase | 3-Methyl-2-oxobutanoate + Acetyl-CoA + H2O => 3-Carboxy-3-hydroxy-4-methylpentanoate + CoA + H+ | cytosol | 2.3.3.13 | leuA [b0074] | -
IPPMIb: 2-isopropylmalate hydratase | 2-Isopropylmaleate + H2O <=> 3-Carboxy-3-hydroxy-4-methylpentanoate | cytosol | 4.2.1.33 | leuD [b0071] and leuC [b0072] | -
VALTA: Valine transaminase | 2-Oxoglutarate + L-Valine <=> 3-Methyl-2-oxobutanoate + L-Glutamate | cytosol | 2.6.1.42, 2.6.1.6 | ilvE [b3770] | -
VPAMTr: Valine-pyruvate aminotransferase | 3-Methyl-2-oxobutanoate + L-Alanine <=> Pyruvate + L-Valine | cytosol | 2.6.1.66 | avtA [b3572] | -
ACHBS: 2-aceto-2-hydroxybutanoate synthase | 2-Oxobutanoate + H+ + Pyruvate => (S)-2-Aceto-2-hydroxybutanoate + CO2 | cytosol | 2.2.1.6 | (ilvN [b3670] and ilvB [b3671]) or (ilvI [b0077] and ilvH [b0078]) | -
KARA2: Ketol-acid reductoisomerase (2-Acetolactate) | (S)-2-Aceto-2-hydroxybutanoate + H+ + NADPH <=> (R)-2,3-Dihydroxy-3-methylpentanoate + NADP+ | cytosol | 1.1.1.86 | ilvC [b3774] | -
DHAD2: Dihydroxy-acid dehydratase (2,3-dihydroxy-3-methylpentanoate) | (R)-2,3-Dihydroxy-3-methylpentanoate => (S)-3-Methyl-2-oxopentanoate + H2O | cytosol | 4.2.1.9 | ilvD [b3771] | -
ILETA: Isoleucine transaminase | 2-Oxoglutarate + L-Isoleucine <=> (S)-3-Methyl-2-oxopentanoate + L-Glutamate | cytosol | 2.6.1.42 | ilvE [b3770] | -
LEUTAi: Leucine transaminase (irreversible) | 4-Methyl-2-oxopentanoate + L-Glutamate => 2-Oxoglutarate + L-Leucine | cytosol | 2.6.1.42, 2.6.1.6, 2.6.1.67 | ilvE [b3770] or tyrB [b4054] | -
ACLS: Acetolactate synthase | H+ + 2 Pyruvate => (S)-2-Acetolactate + CO2 | cytosol | 2.2.1.6 | (ilvN [b3670] and ilvB [b3671]) or (ilvI [b0077] and ilvH [b0078]) | -
KARA1: Ketol-acid reductoisomerase (2,3-dihydroxy-3-methylbutanoate) | (R)-2,3-Dihydroxy-3-methylbutanoate + NADP+ <=> (S)-2-Acetolactate + H+ + NADPH | cytosol | 1.1.1.383, 1.1.1.86 | ilvC [b3774] | -
IPMD: 3-isopropylmalate dehydrogenase | 3-Carboxy-2-hydroxy-4-methylpentanoate + NAD+ => 3-Carboxy-4-methyl-2-oxopentanoate + H+ + NADH | cytosol | 1.1.1.85 | leuB [b0073] | -
OMCDC: 2-Oxo-4-methyl-3-carboxypentanoate decarboxylation | 3-Carboxy-4-methyl-2-oxopentanoate + H+ => 4-Methyl-2-oxopentanoate + CO2 | cytosol | 1.1.1.85 | none (spontaneous) | -
IPPMIa: 3-isopropylmalate dehydratase | 3-Carboxy-2-hydroxy-4-methylpentanoate <=> 2-Isopropylmaleate + H2O | cytosol | 4.2.1.33 | leuD [b0071] and leuC [b0072] | -
THRD_L: L-threonine deaminase | L-Threonine => 2-Oxobutanoate + Ammonium | cytosol | 4.3.1.19 | tdcB [b3117] or ilvA [b3772] | -

Genes: ilvN, ilvB, ilvI, ilvH, ilvD, ilvE, leuB, leuD, leuC, leuA, ilvC, tyrB, tdcB, ilvA, avtA